One subsystem of blankName (SysBioChalmers/Yarrowia_Multifactor), a genome-scale metabolic model of Yarrowia lipolytica CLIB122: 42 reactions.

- ATP [cytoplasm] -> ATP [cell envelope]. ATP transport, cytoplasm-cell envelope, no gene assigned.
- ATP [cell envelope] -> ATP [cytoplasm]. ATP transport, cytoplasm-cell envelope (reversible), no gene assigned.
- ADP [cytoplasm] -> ADP [cell envelope]. ADP transport, cytoplasm-cell envelope, no gene assigned.
- ADP [cell envelope] -> ADP [cytoplasm]. ADP transport, cytoplasm-cell envelope (reversible), no gene assigned.
- H2O [cytoplasm] -> H2O [cell envelope]. H2O transport, cytoplasm-cell envelope, no gene assigned.
- H2O [cell envelope] -> H2O [cytoplasm]. H2O transport, cytoplasm-cell envelope (reversible), no gene assigned.
- phosphate [cytoplasm] -> phosphate [cell envelope]. phosphate transport, cytoplasm-cell envelope, no gene assigned.
- phosphate [cell envelope] -> phosphate [cytoplasm]. phosphate transport, cytoplasm-cell envelope (reversible), no gene assigned.
- (1-3)-beta-D-glucan [cell envelope] -> (1-3)-beta-D-glucan [cytoplasm]. (1-3)-beta-D-glucan transport, no gene assigned.
- (1-3)-beta-D-glucan [cytoplasm] -> (1-3)-beta-D-glucan [cell envelope]. (1-3)-beta-D-glucan transport (reversible), no gene assigned.
- choline [cell envelope] -> choline [cytoplasm]. choline transport, no gene assigned.
- choline [cytoplasm] -> choline [cell envelope]. choline transport (reversible), no gene assigned.
- ergosterol [cytoplasm] -> ergosterol [cell envelope]. ergosterol transport, no gene assigned.
- ergosterol [cell envelope] -> ergosterol [cytoplasm]. ergosterol transport (reversible), no gene assigned.
- zymosterol [cell envelope] -> zymosterol [cytoplasm]. zymosterol transport, no gene assigned.
- zymosterol [cytoplasm] -> zymosterol [cell envelope]. zymosterol transport (reversible), no gene assigned.
- H+_p+1 [cytoplasm] -> H+_p+1 [cell envelope]. H+ transport, cytoplasm-cell envelope, no gene assigned.
- H+_p+1 [cell envelope] -> H+_p+1 [cytoplasm]. H+ transport, cytoplasm-cell envelope (reversible), no gene assigned.
- sn-glycero-3-phosphocholine [cell envelope] -> sn-glycero-3-phosphocholine [cytoplasm]. sn-glycero-3-phosphocholine transport, cell envelope-cytoplasm, no gene assigned.
- sn-glycero-3-phosphocholine [cytoplasm] -> sn-glycero-3-phosphocholine [cell envelope]. sn-glycero-3-phosphocholine transport, cell envelope-cytoplasm (reversible), no gene assigned.
- 1-(sn-glycero-3-phospho)-1D-myo-inositol [cell envelope] -> 1-(sn-glycero-3-phospho)-1D-myo-inositol [cytoplasm]. 1-(sn-glycero-3-phospho)-1D-myo-inositol transport, cell envelope-cytoplasm, no gene assigned.
- 1-(sn-glycero-3-phospho)-1D-myo-inositol [cytoplasm] -> 1-(sn-glycero-3-phospho)-1D-myo-inositol [cell envelope]. 1-(sn-glycero-3-phospho)-1D-myo-inositol transport, cell envelope-cytoplasm (reversible), no gene assigned.
- palmitate [cell envelope] -> palmitate [cytoplasm]. palmitate transport, cell envelope-cytoplasm, no gene assigned.
- palmitate [cytoplasm] -> palmitate [cell envelope]. palmitate transport, cell envelope-cytoplasm (reversible), no gene assigned.
- palmitoleate [cell envelope] -> palmitoleate [cytoplasm]. palmitoleate transport, cell envelope-cytoplasm, no gene assigned.
- palmitoleate [cytoplasm] -> palmitoleate [cell envelope]. palmitoleate transport, cell envelope-cytoplasm (reversible), no gene assigned.
- stearate [cell envelope] -> stearate [cytoplasm]. stearate transport, cell envelope-cytoplasm, no gene assigned.
- stearate [cytoplasm] -> stearate [cell envelope]. stearate transport, cell envelope-cytoplasm (reversible), no gene assigned.
- oleate [cell envelope] -> oleate [cytoplasm]. oleate transport, cell envelope-cytoplasm, no gene assigned.
- oleate [cytoplasm] -> oleate [cell envelope]. oleate transport, cell envelope-cytoplasm (reversible), no gene assigned.
- icosanoyl-CoA [cell envelope] -> icosanoyl-CoA [cytoplasm]. icosanoyl-CoA transport, cell envelope-cytoplasm, no gene assigned.
- icosanoyl-CoA [cytoplasm] -> icosanoyl-CoA [cell envelope]. icosanoyl-CoA transport, cell envelope-cytoplasm (reversible), no gene assigned.
- docosanoyl-CoA [cell envelope] -> docosanoyl-CoA [cytoplasm]. docosanoyl-CoA transport, cell envelope-cytoplasm, no gene assigned.
- docosanoyl-CoA [cytoplasm] -> docosanoyl-CoA [cell envelope]. docosanoyl-CoA transport, cell envelope-cytoplasm (reversible), no gene assigned.
- tetracosanoyl-CoA [cell envelope] -> tetracosanoyl-CoA [cytoplasm]. tetracosanoyl-CoA transport, cell envelope-cytoplasm, no gene assigned.
- tetracosanoyl-CoA [cytoplasm] -> tetracosanoyl-CoA [cell envelope]. tetracosanoyl-CoA transport, cell envelope-cytoplasm (reversible), no gene assigned.
- hexacosanoyl-CoA [cell envelope] -> hexacosanoyl-CoA [cytoplasm]. hexacosanoyl-CoA transport, cell envelope-cytoplasm, no gene assigned.
- hexacosanoyl-CoA [cytoplasm] -> hexacosanoyl-CoA [cell envelope]. hexacosanoyl-CoA transport, cell envelope-cytoplasm (reversible), no gene assigned.
- 1-phosphatidyl-1D-myo-inositol 4,5-bisphosphate [cell envelope] -> 1-phosphatidyl-1D-myo-inositol 4,5-bisphosphate [cytoplasm]. 1-phosphatidyl-1D-myo-inositol 4,5-bisphosphate transport, cell envelope-cytoplasm, no gene assigned.
- 1-phosphatidyl-1D-myo-inositol 4,5-bisphosphate [cytoplasm] -> 1-phosphatidyl-1D-myo-inositol 4,5-bisphosphate [cell envelope]. 1-phosphatidyl-1D-myo-inositol 4,5-bisphosphate transport, cell envelope-cytoplasm (reversible), no gene assigned.
- 1-phosphatidyl-1D-myo-inositol 4-phosphate [cell envelope] -> 1-phosphatidyl-1D-myo-inositol 4-phosphate [cytoplasm]. 1-phosphatidyl-1D-myo-inositol 4-phosphate transport, cell envelope-cytoplasm, no gene assigned.
- 1-phosphatidyl-1D-myo-inositol 4-phosphate [cytoplasm] -> 1-phosphatidyl-1D-myo-inositol 4-phosphate [cell envelope]. 1-phosphatidyl-1D-myo-inositol 4-phosphate transport, cell envelope-cytoplasm (reversible), no gene assigned.

Subsystem: Transport, envelope